Valine, leucine and isoleucine degradation - Hymenobacter sp. DG25A
KEGG pathway hye00280
Organism: Hymenobacter sp. DG25A (Prokaryotes > Bacteria > Bacteroidota > Hymenobacter)
The steps and any description are KEGG's general ones. This genome's genes are matched to them by orthology.
Class: Metabolism > Amino acid metabolism

[Leucine degradation, leucine => acetoacetate + acetyl-CoA (module M00036, partly present)]
Step 1: L-Leucine <=> 4-Methyl-2-oxopentanoate. L-Leucine + 2-Oxoglutarate <=> 4-Methyl-2-oxopentanoate + L-Glutamate (R01090, EC 2.6.1.42). Catalysed by branched-chain amino acid aminotransferase: AM218_02375, AM218_05940.
Step 2: 4-Methyl-2-oxopentanoate + Enzyme N6-(lipoyl)lysine => [Dihydrolipoyllysine-residue (2-methylpropanoyl)transferase] S-(3-methylbutanoyl)dihydrolipoyllysine. 4-Methyl-2-oxopentanoate + Thiamin diphosphate <=> 3-Methyl-1-hydroxybutyl-ThPP + CO2 (R07601, EC 1.2.4.4). Catalysed by 2-oxoisovalerate dehydrogenase E1 component: AM218_06035, AM218_15570. Then: 3-Methyl-1-hydroxybutyl-ThPP + Enzyme N6-(lipoyl)lysine <=> [Dihydrolipoyllysine-residue (2-methylpropanoyl)transferase] S-(3-methylbutanoyl)dihydrolipoyllysine + Thiamin diphosphate (R07602, EC 1.2.4.4). Catalysed by 2-oxoisovalerate dehydrogenase E1 component: AM218_06035, AM218_15570.
Step 3: [Dihydrolipoyllysine-residue (2-methylpropanoyl)transferase] S-(3-methylbutanoyl)dihydrolipoyllysine => 3-Methylbutanoyl-CoA + Enzyme N6-(dihydrolipoyl)lysine. Reaction R04097. No gene is listed for this step.
Step 4: Enzyme N6-(dihydrolipoyl)lysine => Enzyme N6-(lipoyl)lysine. Enzyme N6-(dihydrolipoyl)lysine + NAD+ <=> Enzyme N6-(lipoyl)lysine + NADH + H+ (R07618, EC 1.8.1.4). Catalysed by dihydrolipoyl dehydrogenase: AM218_09650, AM218_15815.
Step 5: From the product of step 3: 3-Methylbutanoyl-CoA => 3-Methylcrotonyl-CoA. Reaction R04095. No gene is listed for this step.
Step 6: 3-Methylcrotonyl-CoA => 3-Methylglutaconyl-CoA. ATP + 3-Methylcrotonyl-CoA + HCO3- <=> ADP + Orthophosphate + 3-Methylglutaconyl-CoA (R04138, EC 6.4.1.4). Catalysed by 3-methylcrotonyl-CoA carboxylase beta subunit: AM218_02110.
Step 7: 3-Methylglutaconyl-CoA <=> (S)-3-Hydroxy-3-methylglutaryl-CoA. (S)-3-Hydroxy-3-methylglutaryl-CoA <=> 3-Methylglutaconyl-CoA + H2O (R02085, EC 4.2.1.18). Catalysed by methylglutaconyl-CoA hydratase: AM218_09435.
Step 8: (S)-3-Hydroxy-3-methylglutaryl-CoA => Acetoacetate. (S)-3-Hydroxy-3-methylglutaryl-CoA <=> Acetyl-CoA + Acetoacetate (R01360, EC 4.1.3.4). Catalysed by hydroxymethylglutaryl-CoA lyase: AM218_06865.

[Propanoyl-CoA metabolism, propanoyl-CoA => succinyl-CoA (module M00741, partly present)]
Step 1: Propanoyl-CoA => (S)-Methylmalonyl-CoA. ATP + Propanoyl-CoA + HCO3- <=> ADP + Orthophosphate + (S)-Methylmalonyl-CoA (R01859, EC 6.4.1.3). Catalysed by propionyl-CoA carboxylase beta subunit: AM218_10135.
Step 2: (S)-Methylmalonyl-CoA <=> (R)-Methylmalonyl-CoA. (R)-Methylmalonyl-CoA <=> (S)-Methylmalonyl-CoA (R02765, EC 5.1.99.1). Catalysed by methylmalonyl-CoA/ethylmalonyl-CoA epimerase: AM218_04380.
Step 3: (R)-Methylmalonyl-CoA <=> Succinyl-CoA (R00833, EC 5.4.99.2). Catalysed by methylmalonyl-CoA mutase: AM218_02255.

[Further reactions]
  L-Leucine <=> 4-Methyl-2-oxopentanoate. L-Leucine + H2O + NAD+ <=> 4-Methyl-2-oxopentanoate + Ammonia + NADH + H+ (R01088, EC 1.4.1.9). Catalysed by leucine dehydrogenase: AM218_13815.
  3-Methyl-2-oxobutanoic acid + Thiamin diphosphate => 2-Methyl-1-hydroxypropyl-ThPP. 3-Methyl-2-oxobutanoic acid + Thiamin diphosphate <=> 2-Methyl-1-hydroxypropyl-ThPP + CO2 (R07599, EC 1.2.4.4). Catalysed by 2-oxoisovalerate dehydrogenase E1 component: AM218_06035, AM218_15570.
  2-Methyl-1-hydroxypropyl-ThPP + Enzyme N6-(lipoyl)lysine <=> [Dihydrolipoyllysine-residue (2-methylpropanoyl)transferase] S-(2-methylpropanoyl)dihydrolipoyllysine + Thiamin diphosphate (R07600, EC 1.2.4.4). Catalysed by 2-oxoisovalerate dehydrogenase E1 component: AM218_06035, AM218_15570.
  (S)-3-Methyl-2-oxopentanoic acid + Thiamin diphosphate => 2-Methyl-1-hydroxybutyl-ThPP. (S)-3-Methyl-2-oxopentanoic acid + Thiamin diphosphate <=> 2-Methyl-1-hydroxybutyl-ThPP + CO2 (R07603, EC 1.2.4.4). Catalysed by 2-oxoisovalerate dehydrogenase E1 component: AM218_06035, AM218_15570.
  Enzyme N6-(lipoyl)lysine + 2-Methyl-1-hydroxybutyl-ThPP => [Dihydrolipoyllysine-residue (2-methylpropanoyl)transferase] S-(2-methylbutanoyl)dihydrolipoyllysine + Thiamin diphosphate. 2-Methyl-1-hydroxybutyl-ThPP + Enzyme N6-(lipoyl)lysine <=> [Dihydrolipoyllysine-residue (2-methylpropanoyl)transferase] S-(2-methylbutanoyl)dihydrolipoyllysine + Thiamin diphosphate (R07604, EC 1.2.4.4). Catalysed by 2-oxoisovalerate dehydrogenase E1 component: AM218_06035, AM218_15570.
  2-Methylbut-2-enoyl-CoA => (2S,3S)-3-Hydroxy-2-methylbutanoyl-CoA. (2S,3S)-3-Hydroxy-2-methylbutanoyl-CoA <=> 2-Methylbut-2-enoyl-CoA + H2O (R04204, EC 4.2.1.17). Catalysed by enoyl-CoA hydratase: AM218_07355.
  2-Methylacetoacetyl-CoA => Propanoyl-CoA + Acetyl-CoA. Propanoyl-CoA + Acetyl-CoA <=> CoA + 2-Methylacetoacetyl-CoA (R00927, EC 2.3.1.16). Catalysed by acetyl-CoA acyltransferase: AM218_12355.
  Acetyl-CoA <=> Acetoacetyl-CoA. 2 Acetyl-CoA <=> CoA + Acetoacetyl-CoA (R00238, EC 2.3.1.16, 2.3.1.9). Catalysed by acetyl-CoA C-acetyltransferase: AM218_07680; acetyl-CoA acyltransferase: AM218_12355.
  2-Methylprop-2-enoyl-CoA => (S)-3-Hydroxyisobutyryl-CoA. 2-Methylprop-2-enoyl-CoA + H2O <=> (S)-3-Hydroxyisobutyryl-CoA (R04224, EC 4.2.1.17). Catalysed by enoyl-CoA hydratase: AM218_07355.
  (S)-Methylmalonate semialdehyde => Methylmalonate. (S)-Methylmalonate semialdehyde + NAD+ + H2O <=> Methylmalonate + NADH + H+ (R03869, EC 1.2.1.3). Catalysed by aldehyde dehydrogenase (NAD+): AM218_15905.
  3-Methylcrotonyl-CoA <=> 3-Hydroxyisovaleryl-CoA. 3-Hydroxyisovaleryl-CoA <=> 3-Methylcrotonyl-CoA + H2O (R04137, EC 4.2.1.17). Catalysed by enoyl-CoA hydratase: AM218_07355.
  Acetoacetate <=> Acetoacetyl-CoA. Succinyl-CoA + Acetoacetate <=> Succinate + Acetoacetyl-CoA (R00410, EC 2.8.3.5). Catalysed by 3-oxoacid CoA-transferase subunit A: AM218_02725; 3-oxoacid CoA-transferase subunit B: AM218_02720.
  L-Valine <=> 3-Methyl-2-oxobutanoic acid. L-Valine + 2-Oxoglutarate <=> 3-Methyl-2-oxobutanoic acid + L-Glutamate (R01214, EC 2.6.1.42). Catalysed by branched-chain amino acid aminotransferase: AM218_02375, AM218_05940.
  L-Valine <=> 3-Methyl-2-oxobutanoic acid. L-Valine + H2O + NAD+ <=> 3-Methyl-2-oxobutanoic acid + Ammonia + NADH + H+ (R01434, EC 1.4.1.9). Catalysed by leucine dehydrogenase: AM218_13815.
  L-Isoleucine <=> (S)-3-Methyl-2-oxopentanoic acid. L-Isoleucine + 2-Oxoglutarate <=> (S)-3-Methyl-2-oxopentanoic acid + L-Glutamate (R02199, EC 2.6.1.42). Catalysed by branched-chain amino acid aminotransferase: AM218_02375, AM218_05940.
